A KEGG organism pathway
Organism: Brucella abortus bv. 9 C68 (Prokaryotes > Bacteria > Alphaproteobacteria > Brucella)
The steps and any description are KEGG's general ones. This genome's genes are matched to them by orthology.

## Reaction sequence 1 (genes listed for only part of it)
Step 1: Pyruvate => (R)-2-Methylmalate. Reaction R07399. No gene is listed for this step.
Step 2: (R)-2-Methylmalate <=> 2-Methylmaleate. (R)-2-Methylmalate <=> 2-Methylmaleate + H2O (R03896, EC 4.2.1.35). Catalysed by 3-isopropylmalate/(R)-2-methylmalate dehydratase large subunit: leuC (DK53_1833); 3-isopropylmalate/(R)-2-methylmalate dehydratase small subunit: leuD (DK53_2355).
Step 3: 2-Methylmaleate <=> D-erythro-3-Methylmalate. 2-Methylmaleate + H2O <=> D-erythro-3-Methylmalate (R03898, EC 4.2.1.35). Catalysed by 3-isopropylmalate/(R)-2-methylmalate dehydratase large subunit: leuC; 3-isopropylmalate/(R)-2-methylmalate dehydratase small subunit: leuD.
Step 4: D-erythro-3-Methylmalate <=> 2-Oxobutanoate. 2-Oxobutanoate + CO2 + NADH + H+ <=> D-erythro-3-Methylmalate + NAD+ (R00994, EC 1.1.1.85). Catalysed by 3-isopropylmalate dehydrogenase: leuB (DK53_2348).

## Further reactions
  Pyruvate => (S)-2-Acetolactate. (S)-2-Acetolactate + CO2 <=> 2 Pyruvate (R00226, EC 2.2.1.6). Catalysed by acetolactate synthase I/II/III large subunit: ilvB (DK53_1359), DK53_2293; acetolactate synthase I/III small subunit: ilvN (DK53_1358).
  Itaconate <=> Itaconyl-CoA. ATP + Itaconate + CoA <=> ADP + Orthophosphate + Itaconyl-CoA (R02404, EC 6.2.1.5). Catalysed by succinyl-CoA synthetase alpha subunit: sucD (DK53_1852); succinyl-CoA synthetase beta subunit: sucC (DK53_1853).
  Itaconyl-CoA <=> Itaconate. Succinyl-CoA + Itaconate <=> Succinate + Itaconyl-CoA (R02407, EC 2.8.3.-). Catalysed by itaconate CoA-transferase: DK53_2975.
  (S)-2-Methylmalate <=> (3S)-Citramalyl-CoA. Succinyl-CoA + (S)-2-Methylmalate <=> Succinate + (3S)-Citramalyl-CoA (R03154, EC 2.8.3.22). Catalysed by itaconate CoA-transferase: DK53_2975.

The pathway described above: C5-Branched dibasic acid metabolism - Brucella abortus bv. 9 C68
KEGG pathway babu00660
Class: Metabolism > Carbohydrate metabolism
